One subsystem of SRR9274730.asm1 (Gibbons-Lab/2021_microbiome_course_data), a genome-scale metabolic model of an organism or community that the file does not name: 5 reactions and 5 genes.
The model file names no subsystems; reactions are grouped by the subsystem or pathway that their identifiers have in BiGG, VMH, KEGG or MetaCyc, so a group may be only a fragment of its pathway.

1. Malic enzyme (NAD), EC 1.1.1.38, 1.1.1.39
   L-Malate + Nicotinamide adenine dinucleotide => CO2 + Nicotinamide adenine dinucleotide - reduced + Pyruvate  (cytosol)
   Genes: k141_130_24

2. Malic enzyme (NADP), EC 1.1.1.40
   L-Malate + Nicotinamide adenine dinucleotide phosphate => CO2 + Nicotinamide adenine dinucleotide phosphate - reduced + Pyruvate  (cytosol)
   Genes: k141_130_24

3. Inorganic diphosphatase, EC 3.6.1.1
   H2O + Diphosphate => H+ + 2 Phosphate  (cytosol)
   Genes: k141_105_96 or k141_123_35 or k141_74_12

4. Inorganic triphosphatase, EC 3.6.1.25
   H2O + Inorganic triphosphate => H+ + Phosphate + Diphosphate  (cytosol)
   Genes: k141_74_12

5. Phosphoenolpyruvate carboxykinase, EC 4.1.1.49
   ATP + Oxaloacetate => ADP + CO2 + Phosphoenolpyruvate  (cytosol)
   Genes: k141_15_36

Genes: k141_130_24, k141_105_96, k141_123_35, k141_74_12, k141_15_36

Subsystem: Anaplerotic Reactions